ScoHomology (Salb-GEM): Histidine metabolism
Organism: Streptomyces albus J1074
12 reactions and 13 genes.
The model file names no subsystems; reactions are grouped by the subsystem or pathway that their identifiers have in BiGG, VMH, KEGG or MetaCyc, so a group may be only a fragment of its pathway.

1. 1-(5-phosphoribosyl)-5-[(5-phosphoribosylamino)methylideneamino)imidazole-4-carboxamide isomerase (irreversible) (PRMICI), EC 5.3.1.16
   1-(5-Phosphoribosyl)-5-[(5-phosphoribosylamino)methylideneamino]imidazole-4-carboxamide ⇌ 5-[(5-phospho-1-deoxyribulos-1-ylamino)methylideneamino]-1-(5-phosphoribosyl)imidazole-4-carboxamide  (cytoplasm)
   Genes: AGI91151.1
   Note: Included by getModelFromHomology

2. Imidazole-glycerol-3-phosphate synthase (IG3PS), EC 2.4.2.-, 4.1.3.-, 4.3.2.
   L-Glutamine + 5-[(5-phospho-1-deoxyribulos-1-ylamino)methylideneamino]-1-(5-phosphoribosyl)imidazole-4-carboxamide → 5-Amino-1-(5-Phospho-D-ribosyl)imidazole-4-carboxamide + D-erythro-1-(Imidazol-4-yl)glycerol 3-phosphate + L-Glutamate + H+  (cytoplasm)
   Genes: AGI91153.1 and AGI91150.1
   Note: Included by getModelFromHomology

3. histidinol-phosphate transaminase (HSTPT), EC 2.6.1.9
   L-Glutamate + 3-(Imidazol-4-yl)-2-oxopropyl phosphate ⇌ 2-Oxoglutarate + L-Histidinol phosphate  (cytoplasm)
   Genes: AGI91288.1 or AGI91147.1 or AGI89284.1
   Note: Included by getModelFromHomology

4. histidinol-phosphatase (HISTP), EC 3.1.3.15
   H2O + L-Histidinol phosphate → L-Histidinol + Phosphate  (cytoplasm)
   Genes: AGI87980.1
   Note: Included by getModelFromHomology

5. histidinol dehydrogenase (HISTD), EC 1.1.1.23
   H2O + L-Histidinol + 2 NAD+ ⇌ 3 H+ + L-Histidine + 2 NADH  (cytoplasm)
   Genes: AGI91146.1
   Note: Included by getModelFromHomology

6. L-histidinal:NAD+ oxidoreductase (HISTDa), EC 1.1.1.23
   H2O + L-Histidinal + NAD+ ⇌ 2 H+ + L-Histidine + NADH  (cytoplasm)
   Genes: AGI91146.1
   Note: Included by getModelFromHomology

7. L-Histidinol:NAD+ oxidoreductase (HISTDb), EC 1.1.1.23
   L-Histidinol + NAD+ ⇌ H+ + L-Histidinal + NADH  (cytoplasm)
   Genes: AGI91146.1
   Note: Included by getModelFromHomology

8. phosphoribosylpyrophosphate synthetase (PRPPS), EC 2.7.6.1
   ATP + alpha-D-Ribose 5-phosphate ⇌ AMP + H+ + 5-Phospho-alpha-D-ribose 1-diphosphate  (cytoplasm)
   Genes: AGI88437.1 or AGI88437.1
   Note: Included by getModelFromHomology

9. ATP phosphoribosyltransferase (ATPPRT), EC 2.4.2.17
   ATP + 5-Phospho-alpha-D-ribose 1-diphosphate → Diphosphate + 1-(5-Phosphoribosyl)-ATP  (cytoplasm)
   Genes: AGI91720.1
   Note: Included by getModelFromHomology

10. urocanase (URCN), EC 4.2.1.49
   H2O + Urocanate ⇌ 4-Imidazolone-5-propanoate  (cytoplasm)
   Genes: AGI88988.1
   Note: Included by getModelFromHomology

11. imidazolonepropionase (IZPN), EC 3.5.2.7
   4-Imidazolone-5-propanoate + H2O → N-Formimidoyl-L-glutamate + H+  (cytoplasm)
   Genes: AGI88346.1
   Note: Included by getModelFromHomology

12. formiminoglutamate deiminase (FORGLUIH), EC 3.5.3.13
   N-Formimidoyl-L-glutamate + H2O → N-formyl-L-glutamate + Ammonium  (cytoplasm)
   Genes: AGI88347.1
   Note: Included by getModelFromHomology